One subsystem of target_model_Cluster23_nrps_ladderane (kaist-sbml/gem), a genome-scale metabolic model of an organism or community that the file does not name: 7 reactions and 8 genes.

1. inositol 2-dehydrogenase, EC 1.1.1.18
   Nicotinamide adenine dinucleotide + myo-Inositol => H+ + Nicotinamide adenine dinucleotide - reduced + 2-Inosose  (cytoplasm)
   Genes: SVEN_RS30360 or SCO7254

2. inosose 2,3-dehydratase
   2-Inosose <=> 3,5/4-trihydroxycyclohexa-1,2-dione + H2O  (cytoplasm)
   Genes: SVEN_RS12435

3. 3D-(3,5/4)-trihydroxycyclohexane-1,2-dione hydrolase
   3,5/4-trihydroxycyclohexa-1,2-dione + H2O <=> H+ + 5-Deoxy glucuronic acid  (cytoplasm)
   Genes: SVEN_RS25735 or SVEN_RS12420

4. 5-Deoxy glucuronate isomerase
   5-Deoxy glucuronic acid <=> 2-Deoxy-5-keto-D-gluconic acid  (cytoplasm)
   Genes: SVEN_RS12425

5. 5-dehydro-2-deoxygluconokinase
   ATP + 2-Deoxy-5-keto-D-gluconic acid => ADP + H+ + 5-dehydro-2-deoxy-D-gluconate 6-phosphate  (cytoplasm)
   Genes: SVEN_RS12430

6. myo-Inositol-1-phosphate synthase, EC 5.5.1.4
   D-Glucose 6-phosphate => 1D-myo-Inositol 1-phosphate  (cytoplasm)
   Genes: SVEN_RS31580 or SVEN_RS31580

7. myo-Inositol-1-phosphate synthase
   D-Glucose 6-phosphate => 1L-myo-Inositol 1-phosphate  (cytoplasm)
   Genes: SVEN_RS31580 or SVEN_RS31580

Subsystem: Inositol Phosphate Metabolism